Ubiquinone and other terpenoid-quinone biosynthesis in Helicobacter pylori NQ4200
Subsystem of AGORA2 Helicobacter pylori NQ4200, a genome-scale metabolic model of Helicobacter pylori NQ4200, version 2.01. It holds 19 reactions and 8 genes.
Reactions are grouped by the subsystem they have in other AGORA2 strains.

reaction | equation | compartment | EC | gene rule | PMID
S-adenosylmethione:2-demthylmenaquinone methyltransferase (menaquinone 8) | 2-Demethylmenaquinone 8 + S-Adenosyl-L-methionine <=> S-Adenosyl-L-homocysteine + proton + Menaquinone 8 | cytoplasm | - | 992024.3.1387.peg | -
Chorismate dehydratase | chorismate => 3-[(1-Carboxyvinyl)oxy]benzoate + Water | cytoplasm | - | 992024.3.824.peg | -
Aminodeoxyfutalosine synthase | 3-[(1-Carboxyvinyl)oxy]benzoate + S-Adenosyl-L-methionine + Water => 6-Amino-6-deoxyfutalosine + Bicarbonate + L-methionine | cytoplasm | - | 992024.3.700.peg | -
Aminodeoxyfutalosine deaminase | 6-Amino-6-deoxyfutalosine + Water => Futalosinate + Ammonium | cytoplasm | - | 992024.3.1587.peg | -
Futalosine hydrolase | Futalosinate + Water => Dehypoxanthine futalosinate + Hypoxanthine | cytoplasm | - | 992024.3.1587.peg | -
Dehypoxanthine futalosine:S-adenosyl-L-methionine oxidoreductase (cyclizing) | S-Adenosyl-L-methionine + Dehypoxanthine futalosinate => Cyclic dehypoxanthine futalosine + 5-Deoxyadenosine + proton + L-methionine | cytoplasm | - | 992024.3.702.peg | -
1,4-dihydroxy-6-naphthoate synthase (predicted reaction) | Cyclic dehypoxanthine futalosine => 1,4-dihydroxy-6-naphthoate + D-Glyceraldehyde | cytoplasm | - | 992024.3.52.peg | -
1,4-dihydroxy-6-naphthoate octaprenyltransferase (predicted reaction) | 1,4-dihydroxy-6-naphthoate + proton + all-trans-Octaprenyl diphosphate => 2-Demethylmenaquinol 8 + Carbon dioxide + Diphosphate | cytoplasm | - | 992024.3.357.peg or 992024.3.1240.peg | -
S-adenosylmethione:2-demthylmenaquinole methyltransferase (menaquinone 8) | 2-Demethylmenaquinol 8 + S-Adenosyl-L-methionine => S-Adenosyl-L-homocysteine + proton + Menaquinol 8 | cytoplasm | 2.1.1.163 | - | -
Aminodeoxyfutalosine nucleosidase | 6-Amino-6-deoxyfutalosine + Water => Adenine + Dehypoxanthine futalosinate + proton | cytoplasm | - | 992024.3.1587.peg | -
Chorismate pyruvate lyase | chorismate => 4-hydroxybenzoate + Pyruvate | cytoplasm | 4.1.3.40 | - | -
Hydroxybenzoate octaprenyltransferase | 4-hydroxybenzoate + all-trans-Octaprenyl diphosphate => 3-Octaprenyl-4-hydroxybenzoate + Diphosphate | cytoplasm | 2.5.1.39 | - | -
Octaprenyl-hydroxybenzoate decarboxylase | 3-Octaprenyl-4-hydroxybenzoate + proton => 2-Octaprenylphenol + Carbon dioxide | cytoplasm | 4.1.1.- | - | -
2-Octaprenylphenol hydroxylase (anaerobic) | 2-Octaprenylphenol + 2 ATP + 3 Water + Nicotinamide adenine dinucleotide => 2-Octaprenyl-6-hydroxyphenol + 2 ADP + 3 proton + Nicotinamide adenine dinucleotide - reduced + 2 hydrogenphosphate | cytoplasm | - | - | -
2-octaprenyl-6-hydroxyphenol methylase | 2-Octaprenyl-6-hydroxyphenol + S-Adenosyl-L-methionine => 2-Octaprenyl-6-methoxyphenol + S-Adenosyl-L-homocysteine + proton | cytoplasm | 2.1.1.222, 2.1.1.64 | - | -
2-octaprenyl-6-methoxyphenol hydroxylase (anaerobic) | 2-Octaprenyl-6-methoxyphenol + 2 ATP + 3 Water + Nicotinamide adenine dinucleotide => 2-Octaprenyl-6-methoxy-1,4-benzoquinol + 2 ADP + 3 proton + Nicotinamide adenine dinucleotide - reduced + 2 hydrogenphosphate | cytoplasm | 1.14.13.- | - | -
2-Octaprenyl-6-methoxy-benzoquinol methylase | 2-Octaprenyl-6-methoxy-1,4-benzoquinol + S-Adenosyl-L-methionine => 2-Octaprenyl-3-methyl-6-methoxy- 1,4-benzoquinol + S-Adenosyl-L-homocysteine + proton | cytoplasm | 2.1.1.201 | - | -
2-Octaprenyl-3-methyl-6-methoxy-1,4-benzoquinol hydroxylase (anaerobic) | 2-Octaprenyl-3-methyl-6-methoxy- 1,4-benzoquinol + 2 ATP + 3 Water + Nicotinamide adenine dinucleotide => 2-Octaprenyl-3-methyl-5-hydroxy-6-methoxy-1,4-benzoquinol + 2 ADP + 3 proton + Nicotinamide adenine dinucleotide - reduced + 2 hydrogenphosphate | cytoplasm | 1.14.13.- | - | -
3-Dimethylubiquinonol 3-methyltransferase | 2-Octaprenyl-3-methyl-5-hydroxy-6-methoxy-1,4-benzoquinol + S-Adenosyl-L-methionine => S-Adenosyl-L-homocysteine + proton + Ubiquinol-8 | cytoplasm | 2.1.1.64 | - | -